1457233.0 (lanl/friendlyNets): Glycine, serine and threonine metabolism
Organism: Mucilaginibacter auburnensis
23 reactions and 36 genes.
The model file names no subsystems; reactions are grouped by the subsystem or pathway that their identifiers have in BiGG, VMH, KEGG or MetaCyc, so a group may be only a fragment of its pathway.

reaction | equation | compartment | EC | gene rule | PMID
rxn00337_c0: ATP:L-aspartate 4-phosphotransferase | ATP + L-Aspartate <-> 4-Phospho-L-aspartate + ADP | cytosol | 2.7.2.4 | WP_100340711.1 or WP_100340783.1 or WP_100340928.1 or WP_100340103.1 | -
rxn01643_c0: L-Aspartate-4-semialdehyde:NADP+ oxidoreductase (phosphorylating) | NADPH + H+ + 4-Phospho-L-aspartate -> NADP + Phosphate + L-Aspartate4-semialdehyde | cytosol | 1.2.1.11 | WP_100339680.1 | -
rxn01301_c0: L-Homoserine:NAD+ oxidoreductase | L-Homoserine + NAD <-> NADH + H+ + L-Aspartate4-semialdehyde | cytosol | 1.1.1.3 | WP_100341748.1 or WP_100340103.1 | -
rxn01302_c0: L-Homoserine:NADP+ oxidoreductase | NADP + L-Homoserine <-> NADPH + H+ + L-Aspartate4-semialdehyde | cytosol | 1.1.1.3 | WP_100341748.1 or WP_100340103.1 | -
rxn01102_c0: ATP:(R)-glycerate 3-phosphotransferase | Glycerate + ATP -> 3-Phosphoglycerate + ADP + H+ | cytosol | 2.7.1.31 | WP_100341695.1 | -
rxn01101_c0: 3-Phospho-D-glycerate:NAD+ 2-oxidoreductase | NAD + 3-Phosphoglycerate <-> 3-Phosphonooxypyruvate + NADH + H+ | cytosol | 1.1.1.95 | WP_100341721.1 or WP_211290067.1 or WP_100340902.1 or WP_100339923.1 or WP_100340474.1 | -
rxn02914_c0: 3-Phosphoserine:2-oxoglutarate aminotransferase | 2-Oxoglutarate + phosphoserine <-> L-Glutamate + 3-Phosphonooxypyruvate | cytosol | 2.6.1.52 | WP_100341393.1 | -
rxn01300_c0: ATP:L-homoserine O-phosphotransferase | ATP + L-Homoserine -> O-Phospho-L-homoserine + ADP + H+ | cytosol | 2.7.1.39 | WP_100340102.1 | -
rxn01069_c0: O-phospho-L-homoserine phosphate-lyase (adding water;L-threonine-forming) | H2O + O-Phospho-L-homoserine -> Phosphate + L-Threonine | cytosol | 4.2.3.1, 4.2.99.2 | WP_100340101.1 | -
rxn00737_c0: L-threonine ammonia-lyase (2-oxobutanoate-forming) | L-Threonine -> 2-Oxobutyrate + NH3 | cytosol | 4.3.1.19 | WP_245857076.1 | -
rxn01068_c0: L-Threonine:NAD+ oxidoreductase | NAD + L-Threonine <-> L-2-Amino-acetoacetate + NADH + H+ | cytosol | 1.1.1.103 | WP_100339579.1 | -
rxn00420_c0: O-phospho-L-serine phosphohydrolase | phosphoserine + H2O -> Phosphate + L-Serine | cytosol | 3.1.3.3 | WP_100341994.1 | -
rxn00165_c0: L-serine ammonia-lyase | L-Serine -> Pyruvate + NH3 | cytosol | 4.2.1.13, 4.3.1.17, 4.3.1.19 | WP_245857076.1 or (WP_100340078.1 and WP_100340078.1) | -
rxn00692_c0: 5,10-Methylenetetrahydrofolate:glycine hydroxymethyltransferase | H2O + Glycine + 5-10-Methylenetetrahydrofolate <-> Tetrahydrofolate + L-Serine | cytosol | 2.1.2.1 | WP_100340106.1 | -
rxn01964_c0: L-serine hydro-lyase [adding 1-C-(indol-3-yl)glycerol 3-phosphate; L-tryptophan and glyceraldehyde-3-phosphate-forming] | L-Serine + Indoleglycerol phosphate -> H2O + L-Tryptophan + Glyceraldehyde3-phosphate | cytosol | 4.2.1.20 | WP_100340911.1 and WP_100341352.1 | -
rxn15167_c0: L-serine hydro-lyase (adding homocysteine; L-cystathionine-forming) | L-Serine + Homocysteine <-> (2R)-2-azaniumyl-4-{[(2R)-2-azaniumyl-2-carboxylatoethyl]sulfanyl}butanoate + H2O | cytosol | 4.2.1.22 | WP_100341731.1 | -
rxn06600_c0: S-aminomethyldihydrolipoylprotein:(6S)-tetrahydrofolate aminomethyltransferase (ammonia-forming) | Tetrahydrofolate + S-Aminomethyldihydrolipoylprotein -> NH3 + 5-10-Methylenetetrahydrofolate + Dihydrolipolprotein | cytosol | 2.1.2.10 | (WP_100341247.1 or WP_100339347.1) and WP_100341248.1 | -
rxn06493_c0: dihydrolipoylprotein:NAD+ oxidoreductase | Dihydrolipolprotein + NAD <-> Lipoylprotein + NADH + H+ | cytosol | 1.8.1.4 | WP_100341900.1 | -
rxn06377_c0: glycine:lipoylprotein oxidoreductase (decarboxylating and acceptor-aminomethylating) | Glycine + H+ + Lipoylprotein -> S-Aminomethyldihydrolipoylprotein + CO2 | cytosol | 1.4.4.2 | WP_100339681.1 | -
rxn00742_c0: L-cystathionine cysteine-lyase (deaminating; 2-oxobutanoate-forming) | H2O + Cystathionine -> NH3 + L-Cysteine + 2-Oxobutyrate | cytosol | 4.4.1.1 | WP_100341750.1 or WP_100341114.1 | -
rxn10770_c0: choline dehydrogenase | NAD + Choline <-> Betaine aldehyde + NADH + H+ | cytosol | 1.1.1.1 | WP_100342217.1 or WP_100341991.1 or WP_100340846.1 | -
rxn00274_c0: Acetyl-CoA:glycine C-acetyltransferase | Acetyl-CoA + Glycine -> CoA + L-2-Amino-acetoacetate | cytosol | 2.3.1.29 | WP_100339576.1 or WP_100342618.1 or WP_100339703.1 | -
rxn00422_c0: L-Serine:pyruvate aminotransferase | L-Alanine + Hydroxypyruvate -> Pyruvate + L-Serine | cytosol | 2.6.1.51 | - | -